AGORA2 Klebsiella pneumoniae subsp pneumoniae WGLW2: Aminobenzoate degradation
Organism: Klebsiella pneumoniae subsp pneumoniae WGLW2
9 reactions and 15 genes.
Reactions are grouped by the subsystem they have in other AGORA2 strains.

reaction | equation | compartment | EC | gene rule | PMID
4HBZCL: 4 hydroxybenzoate carboxy lyase phenol forming | 4-hydroxybenzoate + H+ ⇌ CO2 + Phenol | cytoplasm | - | HMPREF1306_RS25175 | -
ADAPH: Aryl dialkyl phosphate hydrolase | Aryl dialkyl phosphate + H2O ⇌ Dialkyl phosphate + H+ + Phenol | cytoplasm | - | HMPREF1306_RS03495 or WP_004181580.1 | -
4NTPPH2: 4-Nitrophenyl phosphate phosphohydrolase | 4-nitrophenyl phosphate(2-) + H2O → H+ + phosphate + 4-Hydroxynitrobenzene, p-Nitrophenol | cytoplasm | 3.1.3.1, 3.1.3.2, 3.1.3.41 | HMPREF1306_RS22160 or WP_020806146.1 or WP_002902516.1 or WP_004176742.1 or WP_004151530.1 | -
AAT: ATP:anthranilate N-adenylyltransferase | anthranilate + ATP ⇌ N-Adenylylanthranilate + Diphosphate | cytoplasm | - | HMPREF1306_RS22890 | -
ABZOOR: 4-aminobenzoate,NADPH:oxygen oxidoreductase (1-hydroxylating, decarboxylating) | 4-Aminobenzoate + 2 H+ + NADPH + O2 → 4-Aminophenol + CO2 + H2O + NADP+ | cytoplasm | - | HMPREF1306_RS24110 or WP_002887467.1 | -
ABZOR: 4-aminobenzoate,NADH:oxygen oxidoreductase (1-hydroxylating, decarboxylating) | 4-Aminobenzoate + 2 H+ + NADH + O2 → 4-Aminophenol + CO2 + H2O + NAD+ | cytoplasm | - | WP_002887467.1 or HMPREF1306_RS24110 | -
BZAMAH: Acylamide aminohydrolase | Benzamide + H2O → benzoate + Ammonium | cytoplasm | 3.5.1.4 | HMPREF1306_RS20215 or HMPREF1306_RS22620 | -
DGLTAH: Digallate acylhydrolase | Digallate + H2O ⇌ 2 Gallate + H+ | cytoplasm | - | WP_004179700.1 | -
DHPGH: Dihydrophloroglucinol hydrolase | Dihydrophloroglucinol + H2O ⇌ 3-Hydroxy-5-oxohexanoate + H+ | cytoplasm | - | HMPREF1306_RS07725 | -